Path2Models BMID000000140492: Fructose and mannose metabolism
Organism: Prochlorococcus marinus (strain MIT 9313)
9 reactions and 6 genes.
The model assigns no subsystems; reactions are grouped by the KEGG pathway of their KEGG reaction, so a group may be only a fragment of its pathway. Arrows are two-way because the pipeline did not curate directions.

- D-fructofuranose 1,6-bisphosphate(4-) <=> D-glyceraldehyde 3-phosphate + glycerone phosphate in the intracellular. D-fructose-1,6-bisphosphate D-glyceraldehyde-3-phosphate-lyase (glycerone-phosphate-forming) (EC 4.1.2.13), encoded by PMT0537.
- glycerone phosphate <=> D-glyceraldehyde 3-phosphate in the intracellular. D-glyceraldehyde-3-phosphate aldose-ketose-isomerase (EC 5.3.1.1), encoded by PMT0817.
- D-glyceraldehyde + glycerone phosphate <=> D-fructofuranose 1-phosphate(2-) in the intracellular. D-Fructose 1-phosphate D-glyceraldehyde-3-phosphate-lyase (EC 4.1.2.13), encoded by PMT0537.
- H2O + D-fructofuranose 1,6-bisphosphate(4-) <=> beta-D-fructofuranose 6-phosphate(2-) + phosphate in the intracellular. D-Fructose-1,6-bisphosphate 1-phosphohydrolase (EC 3.1.3.11), encoded by PMT0568.
- H(+) + ADP + beta-D-fructofuranose 6-phosphate(2-) <=> beta-D-fructofuranose + ATP in the intracellular. ATP:D-fructose 6-phosphotransferase (EC 2.7.1.1, 2.7.1.4), encoded by PMT0136.
- H(+) + D-fructofuranose 1,6-bisphosphate(4-) + ADP <=> ATP + beta-D-fructofuranose 6-phosphate(2-) in the intracellular. ATP:D-fructose-6-phosphate 1-phosphotransferase (EC 2.7.1.11), encoded by PMT0568.
- H(+) + D-fructofuranose 1,6-bisphosphate(4-) + phosphate <=> diphosphate(3-) + beta-D-fructofuranose 6-phosphate(2-) in the intracellular. diphosphate:D-fructose-6-phosphate 1-phosphotransferase (EC 2.7.1.90), encoded by PMT0568.
- H(+) + GTP + alpha-D-mannose 1-phosphate(2-) <=> diphosphate(3-) + GDP-alpha-D-mannose in the intracellular. GTP:alpha-D-mannose-1-phosphate guanylyltransferase (EC 2.7.7.13), encoded by PMT1952 or PMT2012.
- H(+) + GDP-alpha-D-mannose + phosphate <=> H(+) + GDP(2-) + alpha-D-mannose 1-phosphate(2-) in the intracellular. GDP:D-mannose-1-phosphate guanylyltransferase (EC 2.7.7.22), encoded by PMT1952 or PMT2012.

Genes: PMT0537, PMT0817, PMT0568, PMT0136, PMT1952, PMT2012